Path2Models BMID000000141287: Methane metabolism
Organism: Chlamydophila pneumoniae CWL029
12 reactions and 17 genes.
The model assigns no subsystems; reactions are grouped by the KEGG pathway of their KEGG reaction, so a group may be only a fragment of its pathway. Arrows are two-way because the pipeline did not curate directions.

reaction | equation | compartment | EC | gene rule | PMID
D-fructose-1,6-bisphosphate D-glyceraldehyde-3-phosphate-lyase (glycerone-phosphate-forming) | D-fructofuranose 1,6-bisphosphate(4-) ⇌ D-glyceraldehyde 3-phosphate + glycerone phosphate | intracellular | 4.1.2.13 | CPn0281 or MetaCyc_GHEY_295_MONOMER | -
2-Phospho-D-glycerate 2,3-phosphomutase | 3-phospho-D-glycerate ⇌ 2-phospho-D-glycerate | intracellular | 5.4.2.1, 5.4.2.4 | CPn0863 or MetaCyc_GHEY_899_MONOMER | -
2-phospho-D-glycerate hydro-lyase (phosphoenolpyruvate-forming) | H2O + phosphoenolpyruvate ⇌ 2-phospho-D-glycerate | intracellular | 4.2.1.11 | CPn0800 or MetaCyc_GHEY_835_MONOMER | -
ATP:D-fructose-6-phosphate 1-phosphotransferase | H(+) + D-fructofuranose 1,6-bisphosphate(4-) + ADP ⇌ ATP + beta-D-fructofuranose 6-phosphate(2-) | intracellular | 2.7.1.11 | CPn0208 | -
D-Fructose-1,6-bisphosphate 1-phosphohydrolase | H2O + D-fructofuranose 1,6-bisphosphate(4-) ⇌ beta-D-fructofuranose 6-phosphate(2-) + phosphate | intracellular | 3.1.3.11 | CPn0208 | -
(S)-malate:NAD+ oxidoreductase | H(+) + NADH(2-) + oxaloacetate ⇌ NAD(+) + (S)-malate | intracellular | 1.1.1.299, 1.1.1.37, 1.1.1.38 | CPn1028 or MetaCyc_GHEY_1073_MONOMER | -
phosphate:oxaloacetate carboxy-lyase (adding phosphate;phosphoenolpyruvate-forming) | H(+) + oxaloacetate + phosphate ⇌ CO(2) + H2O + phosphoenolpyruvate | intracellular | 4.1.1.31 | CPn0851 | -
pyruvate:ferredoxin 2-oxidoreductase (CoA-acetylating) | H(+) + CO(2) + reduced ferredoxin + acetyl-CoA(4-) ⇌ CoA + oxidized ferredoxin + pyruvate | intracellular | 1.2.7.-, 1.2.7.1 | CPn0304 or CPn0305 or CPn0306 or CPn0833 | -
ATP:pyruvate,water phosphotransferase | H2O + pyruvate + ATP ⇌ 2 H(+) + AMP + phosphoenolpyruvate + phosphate | intracellular | 2.7.9.2 | CPn0097 | -
5,10-Methylenetetrahydrofolate:glycine hydroxymethyltransferase | (6R)-5,10-methylenetetrahydrofolate + H2O + glycine ⇌ L-serine + (6S)-5,6,7,8-tetrahydrofolate | intracellular | 2.1.2.1 | CPn0521 or MetaCyc_GHEY_537_MONOMER | -
5,10-methylenetetrahydromethanopterin:glycine hydroxymethyltransferase | H2O + glycine + 5,10-methylenetetrahydromethanopterin(3-) ⇌ L-serine + 5,6,7,8-tetrahydromethanopterin(3-) | intracellular | 2.1.2.-, 2.1.2.1 | CPn0521 | -
L-Serine:glyoxylate aminotransferase | L-serine + glyoxylate ⇌ glycine + 3-hydroxypyruvate | intracellular | 2.6.1.45 | CPn0521 | -

Genes: CPn0281, MetaCyc_GHEY_295_MONOMER, CPn0800, MetaCyc_GHEY_835_MONOMER, CPn0863, MetaCyc_GHEY_899_MONOMER, CPn0208, CPn1028, MetaCyc_GHEY_1073_MONOMER, CPn0521, MetaCyc_GHEY_537_MONOMER, CPn0304, CPn0305, CPn0306, CPn0833, CPn0851, CPn0097